One subsystem of GCA_000024265.1 (dienerlab/2026_strain_course), a genome-scale metabolic model of an organism or community that the file does not name: 20 reactions and 2 genes.

1. Ethanol:NAD+ oxidoreductase, EC 1.1.1.1
   NAD + Ethanol <=> H+ + NADH + Acetaldehyde  (cytosol)
   Genes: CP001726_1_2472
   KEGG R00754; MetaNetX MNXR95725

2. acetaldehyde:NAD+ oxidoreductase (CoA-acetylating), EC 1.2.1.10
   NAD + CoA + Acetaldehyde <=> H+ + NADH + Acetyl-CoA  (cytosol)
   KEGG R00228; MetaNetX MNXR95210

3. Glycerol:NAD+ oxidoreductase, EC 1.1.1.21
   NAD + Glycerol <=> H+ + NADH + D-Glyceraldehyde  (cytosol)
   Genes: CP001726_1_1695 or CP001726_1_2472
   KEGG R01036; MetaNetX MNXR95709

4. butanal:NAD+ oxidoreductase (CoA-acylating), EC 1.2.1.10
   NAD + CoA + Butanal <=> H+ + NADH + Butyryl-CoA  (cytosol)
   KEGG R01172; MetaNetX MNXR96320

5. Retinol:NAD+ oxidoreductase, EC 1.1.1.1
   NAD + Retinol <=> H+ + NADH + Retinal  (cytosol)
   Genes: CP001726_1_2472
   KEGG R02124; MetaNetX MNXR103439

6. (R)-Mevalonate:NAD+ oxidoreductase, EC 1.1.1.1
   NADH + Mevaldate => NAD + Mevalonic acid  (cytosol)
   Genes: CP001726_1_2472
   KEGG R02246; MetaNetX MNXR107403

7. Propane-1,3-diol:NAD+ 1-oxidoreductase, EC 1.1.1.202
   H+ + NADH + Propanal <=> NAD + Optal  (cytosol)
   Genes: CP001726_1_2472
   KEGG R02377; MetaNetX MNXR95727

8. Phenylethylalcohol:NAD+ oxidoreductase, EC 1.1.1.1
   NAD + 2-phenylethanol <=> H+ + NADH + alpha-Tolualdehyde  (cytosol)
   Genes: CP001726_1_2472
   KEGG R02611; MetaNetX MNXR95722

9. 4-Hydroxyphenylethanol:NAD+ oxidoreductase, EC 1.1.1.1
   NAD + Tyrosol <=> H+ + NADH + 4-Hydroxyphenylacetaldehyde  (cytosol)
   Genes: CP001726_1_2472
   KEGG R04304; MetaNetX MNXR108795

10. rxn03282, EC 1.1.1.1
   NAD + 5beta-Cholestane-3alpha,7alpha,26-triol <=> H+ + NADH + 3alpha,7alpha-Dihydroxy-5beta-cholestan-26-al  (cytosol)
   Genes: CP001726_1_2472
   KEGG R04805; MetaNetX MNXR109129

11. 3,4-Dihydroxyphenylethyleneglycol:NAD+ oxidoreductase, EC 1.1.1.1
   NAD + 3,4-Dihydroxyphenylethyleneglycol <=> H+ + NADH + 3,4-Dihydroxymandelaldehyde  (cytosol)
   Genes: CP001726_1_2472
   KEGG R04880; MetaNetX MNXR94833

12. 3-Methylbutanol:NAD(P) oxidoreductase, EC 1.1.1.1
   NAD + Isoamyl alcohol <=> H+ + NADH + 3-Methylbutanal  (cytosol)
   Genes: CP001726_1_2472
   MetaNetX MNXR95720

13. 1-hydroxymethylnaphthalene:NAD+ oxidoreductase, EC 1.1.1.1
   NAD + 1-Naphthalenemethanol <=> H+ + NADH + 1-Naphthaldehyde  (cytosol)
   Genes: CP001726_1_2472
   KEGG R06917; MetaNetX MNXR110642

14. (2-naphthyl)methanol:NAD+ oxidoreductase, EC 1.1.1.1
   NAD + (2-Naphthyl)methanol <=> H+ + NADH + 2-Naphthaldehyde  (cytosol)
   Genes: CP001726_1_2472
   KEGG R06927; MetaNetX MNXR110652

15. Trichloroethanol:NAD+ oxidoreductase, EC 1.1.1.1
   H+ + NADH + Chloral hydrate => H2O + NAD + Trichloroethanol  (cytosol)
   Genes: CP001726_1_2472
   KEGG R07105; MetaNetX MNXR110813

16. alcophosphamide:NAD+ oxidoreductase, EC 1.1.1.1
   H+ + NADH + Aldophosphamide <=> NAD + Alcophosphamide  (cytosol)
   Genes: CP001726_1_2472
   KEGG R08281; MetaNetX MNXR111836

17. 2-phenyl-1,3-propanediol monocarbamate:NAD+ oxidoreductase, EC 1.1.1.1
   NAD + 2-Phenyl-1,3-propanediol monocarbamate <=> H+ + NADH + 3-Carbamoyl-2-phenylpropionaldehyde  (cytosol)
   Genes: CP001726_1_2472
   KEGG R08306; MetaNetX MNXR111858

18. 4-hydroxy-5-phenyltetrahydro-1,3-oxazin-2-one:NAD+ oxidoreductase, EC 1.1.1.1
   NAD + 4-Hydroxy-5-phenyltetrahydro-1,3-oxazin-2-one <=> H+ + NADH + 5-Phenyl-1,3-oxazinane-2,4-dione  (cytosol)
   Genes: CP001726_1_2472
   KEGG R08310; MetaNetX MNXR111862

19. trans-3-Chloro-2-propene-1-ol:NAD+ oxidoreductase, EC 1.1.1.1
   NAD + trans-3-Chloro-2-propene-1-ol <=> H+ + NADH + 3-Chloroallyl aldehyde  (cytosol)
   Genes: CP001726_1_2472
   KEGG R05233; MetaNetX MNXR109409

20. cis-3-Chloro-2-propene-1-ol:NAD+ oxidoreductase, EC 1.1.1.1
   NAD + cis-3-Chloro-2-propene-1-ol <=> H+ + NADH + cis-3-Chloroallyl aldehyde  (cytosol)
   Genes: CP001726_1_2472
   KEGG R05234; MetaNetX MNXR109410

Subsystem: pyruvate fermentation to ethanol I